Serinicoccus-marinus (paromita98/RECONSTRUCTION-OF-GENOME-SCALE-METABOLIC-MODEL): trehalose degradation I (low osmolarity)
Organism: Serinicoccus marinus
5 reactions and 2 genes.

- H2O + Trehalose 6-phosphate -> D-Glucose + D-glucose-6-phosphate in the cytosol. alpha,alpha-Trehalose-6-phosphate phosphoglucohydrolase (EC 3.2.1.93), encoded by NZ_CP043808_1_2856514_2854970 or NZ_CP043808_1_776406_775108. KEGG R00837, R06113; MetaNetX MNXR104925.
- D-Glucose + ATP -> H+ + ADP + D-glucose-6-phosphate in the cytosol. ATP:D-glucose 6-phosphotransferase (EC 2.7.1.1, 2.7.1.2), no gene assigned. KEGG R00299; MetaNetX MNXR100612.
- H2O + Trehalose 6-phosphate -> beta-D-Glucose + beta-D-Glucose 6-phosphate in the cytosol. R06113 (EC 3.2.1.93), encoded by NZ_CP043808_1_2856514_2854970 or NZ_CP043808_1_776406_775108.
- beta-D-Glucose + ATP -> H+ + ADP + beta-D-Glucose 6-phosphate in the cytosol. ATP:beta-D-glucose 6-phosphotransferase (EC 2.7.1.1, 2.7.1.2), no gene assigned. KEGG R01600; MetaNetX MNXR107081.
- ATP + ALPHA-D-GLUCOSE -> H+ + ADP + 6-O-phosphonato-alpha-D-glucopyranose in the cytosol. ATP:alpha-D-glucose 6-phosphotransferase (EC 2.7.1.1, 2.7.1.2), no gene assigned.

Genes: NZ_CP043808_1_2856514_2854970, NZ_CP043808_1_776406_775108